Arginine and proline metabolism in Listeria monocytogenes serotype 4b str. LL195
Subsystem of Path2Models BMID000000142225, a genome-scale metabolic model of Listeria monocytogenes serotype 4b str. LL195. It holds 31 reactions and 25 genes.
The model assigns no subsystems; reactions are grouped by the KEGG pathway of their KEGG reaction, so a group may be only a fragment of its pathway. Arrows are two-way because the pipeline did not curate directions.

- H(+) + L-glutamine zwitterion + ADP + phosphate <=> NH4(+) + ATP + L-glutamate in the intracellular. L-Glutamate:ammonia ligase (ADP-forming) (EC 6.3.1.2), encoded by BN389_13230. KEGG R00253.
- H2O + NADP(+) + L-glutamate <=> H(+) + NH4(+) + 2-oxoglutarate + NADPH in the intracellular. L-Glutamate:NADP+ oxidoreductase (deaminating) (EC 1.4.1.13, 1.4.1.2, 1.4.1.3, 1.4.1.4), encoded by BN389_05970 or BN389_17600 or BN389_17610 or BN389_19220. KEGG R00248.
- 2-oxoglutarate + 4-hydroxy-L-glutamate(1-) <=> L-glutamate + D-4-hydroxy-2-oxoglutarate in the intracellular. L-erythro-4-hydroxyglutamate:2-oxoglutarate aminotransferase (EC 2.6.1.1, 2.6.1.23), encoded by BN389_19220 or BN389_16420. KEGG R05052.
- 4-hydroxy-L-glutamate(1-) + oxaloacetate <=> D-4-hydroxy-2-oxoglutarate + D-aspartate(1-) in the intracellular. D-Aspartate:2-oxoglutarate aminotransferase (EC 2.6.1.21), encoded by BN389_16420 or BN389_19220. KEGG R05053.
- H(+) + CoA + N-acetyl-L-glutamate(2-) <=> acetyl-CoA(4-) + L-glutamate in the intracellular. acetyl-CoA:L-glutamate N-acetyltransferase (EC 2.1.4.1, 2.3.1.1), encoded by BN389_16150. KEGG R00259.
- H(+) + N-acetylputrescinium + CoA <=> putrescine + acetyl-CoA(4-) in the intracellular. acetyl-CoA:putrescine N-acetyltransferase (EC 2.3.1.57), encoded by BN389_00090 or BN389_23660. KEGG R01154.
- putrescine + acetate <=> N-acetylputrescinium + H2O in the intracellular. N-Acetylputrescine acetylhydrolase (EC 3.5.1.62), encoded by BN389_00090 or BN389_23660. KEGG R01156.
- L-ornithinium(1+) + N-acetyl-L-glutamate(2-) <=> N(2)-acetyl-L-ornithine zwitterion + L-glutamate in the intracellular. N2-Acetyl-L-ornithine:L-glutamate N-acetyltransferase (EC 2.3.1.35), encoded by BN389_16150. KEGG R02282.
- H2O + N(2)-acetyl-L-ornithine zwitterion <=> L-ornithinium(1+) + acetate in the intracellular. N2-Acetyl-L-ornithine amidohydrolase (EC 3.5.1.14, 3.5.1.16), encoded by BN389_16150. KEGG R00669.
- H(+) + L-citrulline zwitterion + phosphate <=> L-ornithinium(1+) + carbamoyl phosphate(2-) in the intracellular. Carbamoyl-phosphate:L-ornithine carbamoyltransferase (EC 2.1.3.3), encoded by BN389_16120. KEGG R01398.
- 2 H(+) + carbamoyl phosphate(2-) + ADP <=> CO(2) + NH4(+) + ATP in the intracellular. ATP:carbamate phosphotransferase (EC 2.7.2.2), encoded by BN389_00490. KEGG R00150.
- 3 H(+) + carbamoyl phosphate(2-) + 2 ADP + phosphate <=> CO(2) + NH4(+) + H2O + 2 ATP in the intracellular. Carbon-dioxide:ammonia ligase (ADP-forming,carbamate-phosphorylating) (EC 6.3.4.16), encoded by BN389_00490. KEGG R00149.
- H2O + 4-guanidiniumylbutanamide(1+) <=> 4-guanidinobutanoic acid zwitterion + NH4(+) in the intracellular. 4-Guanidinobutanamide amidohydrolase (EC 3.5.1.4), encoded by BN389_08770 or BN389_25630. KEGG R03180.
- H2O + agmatinium(2+) <=> N-carbamoylputrescinium(1+) + NH4(+) in the intracellular. Agmatine iminohydrolase (EC 3.5.3.12), encoded by BN389_00480 or BN389_00500. KEGG R01416.
- H2O + L-argininium(1+) <=> NH4(+) + L-citrulline zwitterion in the intracellular. L-Arginine iminohydrolase (EC 3.5.3.15, 3.5.3.6), encoded by BN389_00530. KEGG R00552.
- H(+) + diphosphate(3-) + AMP + (N(omega)-L-arginino)succinate(1-) <=> L-citrulline zwitterion + ATP + L-aspartate(1-) in the intracellular. L-Citrulline:L-aspartate ligase (AMP-forming) (EC 6.3.4.5), encoded by BN389_21190. KEGG R01954.
- 4 H2O + 2 L-citrulline zwitterion + 2 nitric oxide + 3 NADP(+) <=> H(+) + 4 dioxygen + 3 NADPH + 2 L-argininium(1+) in the intracellular. L-Arginine,NADPH:oxygen oxidoreductase (nitric-oxide-forming) (EC 1.14.13.165, 1.14.13.39), encoded by BN389_00530. KEGG R00557.
- L-argininium(1+) + fumarate(2-) <=> (N(omega)-L-arginino)succinate(1-) in the intracellular. 2-(Nomega-L-arginino)succinate arginine-lyase (fumarate-forming) (EC 4.3.2.1), encoded by BN389_21200. KEGG R01086.
- H2O + NAD(+) + L-glutamate <=> H(+) + NADH(2-) + NH4(+) + 2-oxoglutarate in the intracellular. L-glutamate:NAD+ oxidoreductase (deaminating) (EC 1.4.1.2, 1.4.1.3, 1.4.1.4), encoded by BN389_05970 or BN389_17600 or BN389_17610 or BN389_19220. KEGG R00243.
- H(+) + H(+) + NADH(2-) + (S)-1-pyrroline-5-carboxylate <=> L-proline + NAD(+) in the intracellular. L-Proline:NAD+ 5-oxidoreductase (EC 1.5.1.2, 1.5.99.8), encoded by BN389_04130 or BN389_14120. KEGG R01248.
- H(+) + H(+) + NADH(2-) + 1-pyrroline-3-hydroxy-5-carboxylate <=> NAD(+) + trans-4-hydroxy-L-proline zwitterion in the intracellular. trans-4-Hydroxy-L-proline:NAD+ 5-oxidoreductase (EC 1.5.1.12, 1.5.1.2), encoded by BN389_04130 or BN389_14120. KEGG R03291.
- H(+) + H(+) + NADPH + 1-pyrroline-3-hydroxy-5-carboxylate <=> NADP(+) + trans-4-hydroxy-L-proline zwitterion in the intracellular. trans-4-Hydroxy-L-proline:NADP+ 5-oxidoreductase (EC 1.5.1.12, 1.5.1.2), encoded by BN389_04130 or BN389_14120. KEGG R03293.
- H(+) + FADH2 + 1-pyrroline-3-hydroxy-5-carboxylate <=> trans-4-hydroxy-L-proline zwitterion + FAD in the intracellular. trans-4-Hydroxy-L-proline:(acceptor) oxidoreductase (EC 1.5.-.-, 1.5.1.12, 1.5.99.8), encoded by BN389_04130 or BN389_14120. KEGG R03295.
- H(+) + N-acetyl-L-gamma-glutamyl phosphate(3-) + NADPH <=> 2-acetamido-5-oxopentanoate + NADP(+) + phosphate in the intracellular. N-acetyl-L-glutamate-5-semialdehyde:NADP+ 5-oxidoreductase (phosphrylating) (EC 1.2.1.38), encoded by BN389_16160. KEGG R03443.
- 2 H(+) + (S)-1-pyrroline-5-carboxylate + NADPH <=> L-proline + NADP(+) in the intracellular. L-Proline:NADP+ 5-oxidoreductase (EC 1.5.1.2), encoded by BN389_04130 or BN389_14120. KEGG R01251.
- H(+) + L-gamma-glutamyl phosphate(2-) + NADPH <=> L-glutamic 5-semialdehyde zwitterion + NADP(+) + phosphate in the intracellular. L-glutamate-5-semialdehyde:NADP+ 5-oxidoreductase (phosphorylating) (EC 1.2.1.41), encoded by BN389_12840. KEGG R03313.
- H(+) + AH2 + (S)-1-pyrroline-5-carboxylate <=> L-proline + an oxidized electron acceptor in the intracellular. L-proline:(acceptor) oxidoreductase (EC 1.5.99.8), encoded by BN389_04130 or BN389_14120. KEGG R01253.
- H2O + L-glutamine zwitterion <=> NH4(+) + L-glutamate in the intracellular. L-Glutamine amidohydrolase (EC 1.4.1.13, 1.4.7.1, 3.5.1.2, 3.5.1.38, 4.3.3.6, 6.3.5.4, 6.3.5.5), encoded by BN389_13230. KEGG R00256.
- ATP + L-glutamate <=> L-gamma-glutamyl phosphate(2-) + ADP in the intracellular. ATP:L-glutamate 5-phosphotransferase (EC 2.7.2.11), encoded by BN389_12850. KEGG R00239.
- ATP + N-acetyl-L-glutamate(2-) <=> N-acetyl-L-gamma-glutamyl phosphate(3-) + ADP in the intracellular. ATP:N-acetyl-L-glutamate 5-phosphotransferase (EC 2.7.2.8), encoded by BN389_16140. KEGG R02649.
- creatinine + H2O <=> creatine zwitterion in the intracellular. Creatinine amidohydrolase (EC 3.5.2.10), encoded by BN389_26060. KEGG R01884.

Genes: BN389_00490, BN389_21190, BN389_21200, BN389_05970, BN389_17600, BN389_17610, BN389_19220, BN389_13230, BN389_16120, BN389_16150, BN389_16140, BN389_16160, BN389_04130, BN389_14120, BN389_16420, BN389_08770, BN389_25630, BN389_00480, BN389_00500, BN389_12850, BN389_12840, BN389_00090, BN389_23660, BN389_00530, BN389_26060